iAH991_bigg_view (Unsaif/metabolic_modelling_advancements): Aminosugar Metabolism
Organism: Bacteroides thetaiotaomicron VPI-5482
17 reactions and 21 genes.

- ATP(4-) + N-Acetyl-D-galactosamine -> H+ + ADP + N-Acetyl-D-galactosamine 6-phosphate in the cytosol. N-acetylgalactosamine kinase (6-phosphate), no gene assigned. PMID 2845859.
- H2O + N-Acetyl-D-galactosamine 6-phosphate -> Acetate + D-galactosamine-6-phosphate in the cytosol. N-acetylgalactosamine-6-phosphate amidohydrolase (EC 3.5.1.25), encoded by BT_0675 or BT_0676 or BT_3588. PMID 2845859.
- H2O + D-galactosamine-6-phosphate -> Ammonium + D-Tagatose 6-phosphate in the cytosol. Galactosamine-6-phosphate deaminase, no gene assigned. PMID 2845859.
- N-Acetyl-D-glucosamine <-> N-Acetyl-D-mannosamine in the cytosol. N-Acyl-D-glucosamine 2-epimerase (EC 5.1.3.8), encoded by BT_0437 or BT_0453 or BT_3605.
- H2O + UDP-N-acetyl-D-glucosamine <-> H+ + N-Acetyl-D-mannosamine + UDP in the cytosol. UDP-N-acetyl-D-glucosamine 2-epimerase (Hydrolysis) (EC 5.1.3.14), encoded by BT_0383 or BT_1203 or BT_0601 or BT_2944.
- ATP(4-) + N-Acetyl-D-glucosamine -> H+ + ADP + N-Acetyl-D-glucosamine 6-phosphate in the cytosol. N-acetylglucosamine kinase (EC 2.7.1.59), encoded by BT_2493 or BT_4654. PMID 15659667.
- N-Acetyl-D-glucosamine 6-phosphate <-> N-Acetyl-D-glucosamine 1-phosphate in the cytosol. phosphoacetylglucosam ine mutase (EC 5.4.2.3), no gene assigned. PMID 7240086.
- H+ + N-Acetyl-D-glucosamine 1-phosphate + UTP -> UDP-N-acetyl-D-glucosamine + Diphosphate in the cytosol. UDP-N-acetylglucosamine diphosphorylase (EC 2.7.7.23), no gene assigned. PMID 7240086.
- UDP-N-acetyl-D-glucosamine <-> UDP-N-acetyl-D-mannosamine in the cytosol. UDP-N-acetylglucosamine 2-epimerase (EC 5.1.3.14), encoded by BT_0383 or BT_1203 or BT_0601 or BT_2944.
- UDP-N-acetyl-D-glucosamine <-> UDP-N-acetyl-D-galactosamine in the cytosol. UDP-N-acetyl-D-glucosamine 4-epimerase (EC 5.1.3.7), encoded by BT_0623 or BT_2887.
- UDP-N-acetyl-D-glucosamine + Phosphoenolpyruvate <-> phosphate + UDP-N-acetyl-3-O-(1-carboxyvinyl)-D-glucosamine in the cytosol. UDP-N-acetylglucosamine 1-carboxyvinyltransferase (EC 2.5.1.7), encoded by BT_2005.
- H2O + N-Acetyl-D-glucosamine 6-phosphate -> Acetate + D-Glucosamine 6-phosphate in the cytosol. N-acetylglucosamine-6-phosphate deacetylase (EC 3.5.1.25), encoded by BT_0675 or BT_0676 or BT_3588.
- H2O + D-Glucosamine 6-phosphate -> Ammonium + D-Fructose 6-phosphate in the cytosol. glucosamine-6-phosphate deaminase (EC 3.5.99.6), encoded by BT_0258 or BT_3587 or BT_3601 or BT_4127. PMID 7240086.
- L-Glutamine + D-Fructose 6-phosphate <-> L-Glutamate + D-Glucosamine 6-phosphate in the cytosol. Glutamine-fructose-6-phosphate transaminase (EC 2.6.1.16), encoded by BT_0554.
- ATP(4-) + D-Glucosamine -> H+ + ADP + D-Glucosamine 6-phosphate in the cytosol. hexokinase (D-glucosamine:ATP) (EC 2.7.1.1), encoded by BT_2430. PMID 7240086.
- ATP(4-) + D-Galactosamine -> H+ + ADP + D-galactosamine-6-phosphate in the cytosol. hexokinase (D-galactosamine:ATP), no gene assigned. PMID 6367911.
- H+ + UTP + D-Glucosamine 1-phosphate -> Diphosphate + UDP-glucosamine in the cytosol. UDP-glucosamine diphosphorylase (EC 2.7.7.23), no gene assigned. PMID 18931137, 19460428, 20974832.

Genes: BT_0437, BT_0453, BT_3605, BT_2493, BT_4654, BT_0675, BT_0676, BT_3588, BT_0258, BT_3587, BT_3601, BT_4127, BT_0554, BT_2430, BT_0383, BT_1203, BT_0601, BT_2944, BT_0623, BT_2887, BT_2005